Pathway: Metabolic pathways - Sinorhizobium mexicanum (part 6 of 10)
KEGG pathway emx01100
Organism: Sinorhizobium mexicanum (Prokaryotes > Bacteria > Alphaproteobacteria > Sinorhizobium)
The steps and any description are KEGG's general ones. This genome's genes are matched to them by orthology.

[C10-C20 isoprenoid biosynthesis, bacteria (module M00364, partly present)]
(2) Geranyl diphosphate + Isopentenyl diphosphate <=> trans,trans-Farnesyl diphosphate. Geranyl diphosphate + Isopentenyl diphosphate <=> Diphosphate + trans,trans-Farnesyl diphosphate (R02003, EC 2.5.1.10). Catalysed by farnesyl diphosphate synthase: FKV68_20165.
(3) trans,trans-Farnesyl diphosphate + Isopentenyl diphosphate <=> Geranylgeranyl diphosphate. Reaction R02061. No gene is listed for this step.

[Polyamine biosynthesis, arginine => agmatine => putrescine => spermidine (module M00133, partly present)]
(1) L-Arginine <=> Agmatine. Reaction R00566. No gene is listed for this step.
(2) Agmatine <=> Putrescine. Agmatine + H2O <=> Putrescine + Urea (R01157, EC 3.5.3.11). Catalysed by agmatinase: speB (FKV68_06655).
(3) New starting compound: S-Adenosyl-L-methionine <=> S-Adenosylmethioninamine. Reaction R00178. No gene is listed for this step.
(4) S-Adenosylmethioninamine + Putrescine <=> Spermidine. S-Adenosylmethioninamine + Putrescine <=> 5'-Methylthioadenosine + Spermidine (R01920, EC 2.5.1.16). Catalysed by spermidine synthase: FKV68_32885.

[Galactose degradation, Leloir pathway, galactose => alpha-D-glucose-1P (module M00632, partly present)]
(1) D-Galactose <=> alpha-D-Galactose (R10619, EC 5.1.3.3). Catalysed by aldose 1-epimerase: FKV68_19735, FKV68_25235, FKV68_27485.
(2) alpha-D-Galactose <=> alpha-D-Galactose 1-phosphate. Reaction R01092. No gene is listed for this step.
(3) alpha-D-Galactose 1-phosphate + UDP-glucose <=> UDP-alpha-D-galactose + D-Glucose 1-phosphate. Reaction R00955. No gene is listed for this step.
(4) UDP-alpha-D-galactose <=> UDP-glucose. UDP-glucose <=> UDP-alpha-D-galactose (R00291, EC 5.1.3.2). Catalysed by UDP-glucose 4-epimerase: FKV68_01675, galE (FKV68_03215), FKV68_29735, galE (FKV68_29845), FKV68_31520.

[Glycogen degradation, glycogen => glucose-6P (module M00855, partly present)]
(1) Starch <=> D-Glucose 1-phosphate. Starch + Orthophosphate <=> Amylose + D-Glucose 1-phosphate (R02111, EC 2.4.1.1). Catalysed by glycogen phosphorylase: FKV68_17990; glycogen debranching enzyme: glgX (FKV68_18015).
(2) D-Glucose 1-phosphate <=> D-Glucose 6-phosphate (R08639, EC 5.4.2.2). Catalysed by phosphoglucomutase: FKV68_18010.

[CMP-Leg5Ac7Ac biosynthesis, UDP-BacNAc4NAc => CMP-Leg5Ac7Ac (module M01011, partly present)]
(1) UDP-N,N'-diacetylbacillosamine <=> 2,4-Diacetamido-2,4,6-trideoxy-D-mannopyranose. Reaction R10187. No gene is listed for this step.
(2) 2,4-Diacetamido-2,4,6-trideoxy-D-mannopyranose <=> N,N'-Diacetyllegionaminate. 2,4-Diacetamido-2,4,6-trideoxy-D-mannopyranose + Phosphoenolpyruvate + H2O <=> N,N'-Diacetyllegionaminate + Orthophosphate (R10304, EC 2.5.1.101). Catalysed by N,N'-diacetyllegionaminate synthase: neuB (FKV68_30710).
(3) N,N'-Diacetyllegionaminate <=> CMP-N,N'-diacetyllegionaminate. CTP + N,N'-Diacetyllegionaminate <=> CMP-N,N'-diacetyllegionaminate + Diphosphate (R10182, EC 2.7.7.82). Catalysed by CMP-N,N'-diacetyllegionaminic acid synthase: FKV68_30735.

[Further reactions]
* 3-Hydroxypropionyl-CoA <=> Propenoyl-CoA. 3-Hydroxypropionyl-CoA <=> Propenoyl-CoA + H2O (R03045, EC 4.2.1.17). Catalysed by enoyl-CoA hydratase: FKV68_02235; 3-hydroxyacyl-CoA dehydrogenase / enoyl-CoA hydratase / 3-hydroxybutyryl-CoA epimerase: FKV68_03100.
* 2-Methylfumaryl-CoA <=> 3-Methylfumaryl-CoA (R09283, EC 5.4.1.3). Catalysed by 2-methylfumaryl-CoA isomerase: FKV68_30910.
* 3-Methylfumaryl-CoA <=> (3S)-Citramalyl-CoA. 3-Methylfumaryl-CoA + H2O <=> (3S)-Citramalyl-CoA (R09282, EC 4.2.1.153). Catalysed by 3-methylfumaryl-CoA hydratase: FKV68_30915.
* Catechol <=> 2-Hydroxymuconate semialdehyde. Catechol + Oxygen <=> 2-Hydroxymuconate semialdehyde (R00816, EC 1.13.11.2). Catalysed by catechol 2,3-dioxygenase: FKV68_05405.
* 2-Hydroxymuconate <=> gamma-Oxalocrotonate (R03966, EC 5.3.2.6). Catalysed by 4-oxalocrotonate tautomerase: FKV68_09060, FKV68_09115, FKV68_11290, FKV68_28480.
* 4-Methylcatechol <=> 2-Hydroxy-5-methyl-cis,cis-muconic semialdehyde. 4-Methylcatechol + Oxygen <=> 2-Hydroxy-5-methyl-cis,cis-muconic semialdehyde (R05295, EC 1.13.11.2). Catalysed by catechol 2,3-dioxygenase: FKV68_05405.
* 2-Hydroxy-5-methyl-cis,cis-muconate <=> 2-Oxo-5-methyl-cis-muconate (R05389, EC 5.3.2.6). Catalysed by 4-oxalocrotonate tautomerase: FKV68_09060, FKV68_09115, FKV68_11290, FKV68_28480.
* 2-Oxoglutarate <=> L-Glutamate. L-Glutamate + NADP+ + H2O <=> 2-Oxoglutarate + Ammonia + NADPH + H+ (R00248, EC 1.4.1.13, 1.4.1.4). Catalysed by glutamate dehydrogenase (NADP+): FKV68_29390; glutamate synthase (NADPH) large chain: gltB (FKV68_17850); glutamate synthase (NADPH) small chain: FKV68_17845.
* 5'-Methylthioadenosine <=> 5-Methylthio-D-ribose. 5'-Methylthioadenosine + H2O <=> Adenine + 5-Methylthio-D-ribose (R01401, EC 3.2.2.9). Catalysed by adenosylhomocysteine nucleosidase: FKV68_01940.
* 5'-Methylthioadenosine <=> S-Methyl-5-thio-D-ribose 1-phosphate. 5'-Methylthioadenosine + Orthophosphate <=> Adenine + S-Methyl-5-thio-D-ribose 1-phosphate (R01402, EC 2.4.2.28). Catalysed by purine-nucleoside/S-methyl-5'-thioadenosine phosphorylase / adenosine deaminase: pgeF.
* 4-Methylthio-2-oxobutanoic acid <=> L-Methionine. 4-Methylthio-2-oxobutanoic acid + L-Glutamate <=> L-Methionine + 2-Oxoglutarate (R07396, EC 2.6.1.57). Catalysed by aromatic-amino-acid transaminase: FKV68_01895.
* Geranylgeranyl diphosphate <=> Prephytoene diphosphate. 2 Geranylgeranyl diphosphate <=> Diphosphate + Prephytoene diphosphate (R02065, EC 2.5.1.32). Catalysed by 15-cis-phytoene synthase: FKV68_08260.
* Prephytoene diphosphate <=> 15-cis-Phytoene. Prephytoene diphosphate <=> Diphosphate + 15-cis-Phytoene (R04218, EC 2.5.1.32). Catalysed by 15-cis-phytoene synthase: FKV68_08260.
* trans-Anhydromevalonate 5-phosphate <=> Isopentenyl phosphate. trans-Anhydromevalonate 5-phosphate <=> Isopentenyl phosphate + CO2 (R12895, EC 4.1.1.126). Catalysed by flavin prenyltransferase: FKV68_33375.
* Phosphoenolpyruvate <=> Pyruvate. ATP + Pyruvate <=> ADP + Phosphoenolpyruvate (R00200, EC 2.7.1.40). Catalysed by pyruvate kinase: pyk (FKV68_17730).
* (5S,6S)-6-Amino-5-hydroxycyclohexa-1,3-diene-1-carboxylate <=> (1R,6S)-6-Amino-5-oxocyclohex-2-ene-1-carboxylate (R09707, EC 5.3.3.17). Catalysed by trans-2,3-dihydro-3-hydroxyanthranilate isomerase: FKV68_13020, FKV68_17605.
* 5-Oxopentanoate <=> Glutarate. 5-Oxopentanoate + NAD+ + H2O <=> Glutarate + NADH + H+ (R02401, EC 1.2.1.20). Catalysed by succinate-semialdehyde dehydrogenase / glutarate-semialdehyde dehydrogenase: gabD, FKV68_08475, FKV68_08700, FKV68_16710, FKV68_20990, FKV68_25255, FKV68_28250, FKV68_29470.
* Glutarate <=> Glutaryl-CoA. Glutarate + Succinyl-CoA <=> Glutaryl-CoA + Succinate (R13035, EC 2.8.3.-). Catalysed by glutaryl-CoA transferase: FKV68_28220.
* Glutaryl-CoA <=> Crotonoyl-CoA. Glutaryl-CoA + Electron-transferring flavoprotein <=> Crotonoyl-CoA + Reduced electron-transferring flavoprotein + CO2 (R02488, EC 1.3.8.6). Catalysed by glutaryl-CoA dehydrogenase: FKV68_28215.
* D-Lysine <=> 6-Amino-2-oxohexanoate (R13034). Catalysed by D-lysine oxidase: FKV68_04105.
* Delta1-Piperideine-2-carboxylate <=> L-Pipecolate. L-Pipecolate + NADP+ <=> Delta1-Piperideine-2-carboxylate + NADPH + H+ (R02203, EC 1.5.1.21). Catalysed by delta1-piperideine-2-carboxylate reductase: FKV68_18800.
* L-Pipecolate <=> (S)-2,3,4,5-Tetrahydropyridine-2-carboxylate. (S)-2,3,4,5-Tetrahydropyridine-2-carboxylate <=> L-Pipecolate (R08414). Catalysed by L-pipecolate oxidase: FKV68_14455.
* L-2-Aminoadipate 6-semialdehyde <=> L-2-Aminoadipate (R13037). Catalysed by L-aminoadipate-semialdehyde dehydrogenase: FKV68_20270.
* 2-Oxoadipate <=> (R)-2-Hydroxyglutarate. 2-Oxoadipate + Oxygen <=> (R)-2-Hydroxyglutarate + CO2 (R13011, EC 1.13.11.93). Catalysed by 2-oxoadipate dioxygenase/decarboxylase: FKV68_20260.
* Hydroxypyruvate <=> D-Glycerate. D-Glycerate + NAD+ <=> Hydroxypyruvate + NADH + H+ (R01388, EC 1.1.1.26, 1.1.1.81). Catalysed by glyoxylate reductase: FKV68_01100; glyoxylate/hydroxypyruvate reductase: FKV68_01010.
* D-Glycerate <=> 2-Phospho-D-glycerate. D-Glycerate + ATP <=> 2-Phospho-D-glycerate + ADP (R08572, EC 2.7.1.165). Catalysed by glycerate 2-kinase: FKV68_20290, FKV68_31290.
* D-Ribulose 1,5-bisphosphate <=> 2-Phosphoglycolate + 3-Phospho-D-glycerate. D-Ribulose 1,5-bisphosphate + Oxygen <=> 3-Phospho-D-glycerate + 2-Phosphoglycolate (R03140, EC 4.1.1.39). Catalysed by ribulose-bisphosphate carboxylase large chain: FKV68_33075; ribulose-bisphosphate carboxylase small chain: FKV68_33080.
* 2-Phosphoglycolate <=> Glycolate. 2-Phosphoglycolate + H2O <=> Glycolate + Orthophosphate (R01334, EC 3.1.3.18). Catalysed by phosphoglycolate phosphatase: FKV68_04405, FKV68_07455, FKV68_10675.
* Glycolate + Oxygen <=> Glyoxylate + Hydrogen peroxide (R00475, EC 1.1.3.15). Catalysed by glycolate dehydrogenase FAD-linked subunit: FKV68_04235; glycolate dehydrogenase FAD-binding subunit: glcE (FKV68_04240); glycolate dehydrogenase iron-sulfur subunit: glcF (FKV68_04250).
* Hydroxypyruvate <=> D-Glycerate. D-Glycerate + NADP+ <=> Hydroxypyruvate + NADPH + H+ (R01392, EC 1.1.1.79, 1.1.1.81). Catalysed by glyoxylate/hydroxypyruvate reductase: FKV68_01010.
* Demethylmenaquinol <=> Menaquinol. Demethylmenaquinol + S-Adenosyl-L-methionine <=> Menaquinol + S-Adenosyl-L-homocysteine (R09736, EC 2.1.1.163). Catalysed by demethylmenaquinone methyltransferase / 2-methoxy-6-polyprenyl-1,4-benzoquinol methylase: ubiE.
* 2-Polyprenyl-6-methoxyphenol <=> 2-Methoxy-6-all-trans-polyprenyl-1,4-benzoquinol. 2-Polyprenyl-6-methoxyphenol + Oxygen <=> 2-Methoxy-6-all-trans-polyprenyl-1,4-benzoquinol + H2O (R12658, EC 1.14.13.-). Catalysed by 2-octaprenyl-6-methoxyphenol hydroxylase: FKV68_09385, FKV68_19780.
* D-Xylulose <=> D-Xylulose 5-phosphate. ATP + D-Xylulose <=> ADP + D-Xylulose 5-phosphate (R01639, EC 2.7.1.17). Catalysed by xylulokinase: xylB (FKV68_18285), FKV68_32115.
* trans-Cinnamate <=> cis-3-(3-Carboxyethenyl)-3,5-cyclohexadiene-1,2-diol. trans-Cinnamate + Oxygen + NADH + H+ <=> cis-3-(3-Carboxyethenyl)-3,5-cyclohexadiene-1,2-diol + NAD+ (R06783, EC 1.14.12.19). Catalysed by 3-phenylpropionate/trans-cinnamate dioxygenase ferredoxin reductase component: FKV68_04300, FKV68_27925, FKV68_32100; 3-phenylpropionate/trans-cinnamate dioxygenase ferredoxin component: FKV68_27920, FKV68_32135.
* 4-Methylbenzyl alcohol <=> p-Tolualdehyde. 4-Methylbenzyl alcohol + NAD+ <=> p-Tolualdehyde + NADH + H+ (R05282, EC 1.1.1.90). Catalysed by aryl-alcohol dehydrogenase: FKV68_09140.
* 2-Methylbenzyl alcohol <=> 2-Methylbenzaldehyde. 2-Methylbenzyl alcohol + NAD+ <=> 2-Methylbenzaldehyde + NADH + H+ (R05348, EC 1.1.1.90). Catalysed by aryl-alcohol dehydrogenase: FKV68_09140.
* 3-Methylbenzyl alcohol <=> 3-Methylbenzaldehyde. 3-Methylbenzyl alcohol + NAD+ <=> 3-Methylbenzaldehyde + NADH + H+ (R05347, EC 1.1.1.90). Catalysed by aryl-alcohol dehydrogenase: FKV68_09140.
* Phenylacetic acid <=> Phenylacetyl-CoA. ATP + Phenylacetic acid + CoA <=> AMP + Diphosphate + Phenylacetyl-CoA (R02539, EC 6.2.1.30). Catalysed by phenylacetate-CoA ligase: FKV68_13385.
* 5-Carboxy-2-pentenoyl-CoA <=> (3S)-3-Hydroxyadipyl-CoA. 5-Carboxy-2-pentenoyl-CoA + H2O <=> (3S)-3-Hydroxyadipyl-CoA (R06942, EC 4.2.1.17). Catalysed by enoyl-CoA hydratase: FKV68_02235; 3-hydroxyacyl-CoA dehydrogenase / enoyl-CoA hydratase / 3-hydroxybutyryl-CoA epimerase: FKV68_03100.
* (3S)-3-Hydroxyadipyl-CoA <=> 3-Oxoadipyl-CoA. (3S)-3-Hydroxyadipyl-CoA + NAD+ <=> 3-Oxoadipyl-CoA + NADH + H+ (R06941, EC 1.1.1.157, 1.1.1.35). Catalysed by 3-hydroxybutyryl-CoA dehydrogenase: FKV68_17035; 3-hydroxyacyl-CoA dehydrogenase / enoyl-CoA hydratase / 3-hydroxybutyryl-CoA epimerase: FKV68_03100.
* Coproporphyrin III <=> Fe-coproporphyrin III. Fe-coproporphyrin III + 2 H+ <=> Coproporphyrin III + Fe2+ (R11329, EC 4.99.1.9). Catalysed by protoporphyrin/coproporphyrin ferrochelatase: FKV68_17810, FKV68_21980.
* L-Galactose <=> L-Galactono-1,4-lactone. L-Galactose + NAD+ <=> L-Galactono-1,4-lactone + NADH + H+ (R07675, EC 1.1.1.122). Catalysed by D-threo-aldose 1-dehydrogenase: FKV68_00100.
* Oxaloacetate <=> L-Aspartate. L-Aspartate + 2-Oxoglutarate <=> Oxaloacetate + L-Glutamate (R00355, EC 2.6.1.1). Catalysed by aspartate aminotransferase: FKV68_15010, FKV68_20275, FKV68_24020, FKV68_25860.
* Glycine <=> 5-Aminolevulinate. Succinyl-CoA + Glycine <=> 5-Aminolevulinate + CoA + CO2 (R00830, EC 2.3.1.37). Catalysed by 5-aminolevulinate synthase: hemA (FKV68_18950), hemA (FKV68_21760), hemA (FKV68_28775).
* Sirohydrochlorin <=> Siroheme. Siroheme + 2 H+ <=> Fe2+ + Sirohydrochlorin (R02864, EC 4.99.1.4). Catalysed by uroporphyrin-III C-methyltransferase / precorrin-2 dehydrogenase / sirohydrochlorin ferrochelatase: cobA, FKV68_32770.
* Anthraniloyl-CoA <=> 2-Methylquinolin-4-ol. Anthraniloyl-CoA + 2 Malonyl-CoA <=> 2-Methylquinolin-4-ol + 3 CO2 + 3 CoA (R12049, EC 2.3.1.-). Catalysed by acyl carrier protein: FKV68_06160.
* Indoleglycerol phosphate <=> Indole. Indoleglycerol phosphate <=> Indole + D-Glyceraldehyde 3-phosphate (R02340, EC 4.2.1.20). Catalysed by tryptophan synthase alpha chain: FKV68_00155; tryptophan synthase beta chain: trpB.
* Nitrogen <=> Ammonia. 16 ATP + Nitrogen + 8 Reduced ferredoxin + 8 H+ + 16 H2O <=> 16 Orthophosphate + 16 ADP + 8 Oxidized ferredoxin + 2 Ammonia + Hydrogen (R05185, EC 1.18.6.1). Catalysed by nitrogenase molybdenum-iron protein alpha chain: nifD (FKV68_23845); nitrogenase iron protein NifH: nifH (FKV68_23850); nitrogenase molybdenum-iron protein beta chain: nifK (FKV68_23840).
* Acetate <=> Acetyl-CoA. ATP + Acetate + CoA <=> AMP + Diphosphate + Acetyl-CoA (R00235, EC 6.2.1.1). Catalysed by acetyl-CoA synthetase: FKV68_16970, acs (FKV68_20460).
* L-Gulonate <=> L-Gulono-1,4-lactone. L-Gulono-1,4-lactone + H2O <=> L-Gulonate (R02933, EC 3.1.1.17). Catalysed by gluconolactonase: FKV68_30950, FKV68_32160.
* 5,10-Methylenetetrahydrofolate <=> 5-Methyltetrahydrofolate. 5-Methyltetrahydrofolate + NAD+ <=> 5,10-Methylenetetrahydrofolate + NADH + H+ (R07168, EC 1.5.1.54). Catalysed by methylenetetrahydrofolate reductase (NADH): FKV68_11385, metF (FKV68_14405), FKV68_28780.
* 5-Aminopentanal <=> 5-Aminopentanoate. 5-Aminopentanal + NAD+ + H2O <=> 5-Aminopentanoate + NADH + H+ (R12215, EC 1.2.1.19). Catalysed by aminobutyraldehyde dehydrogenase: FKV68_14710.
* Phosphoenolpyruvate <=> 3-Phosphonopyruvate (R00661, EC 5.4.2.9). Catalysed by phosphoenolpyruvate phosphomutase: aepX (FKV68_24015).
* Thiamine <=> Thiamin diphosphate. ATP + Thiamine <=> AMP + Thiamin diphosphate (R00619, EC 2.7.6.2). Catalysed by thiamine pyrophosphokinase: FKV68_20075.
* L-Tryptophan <=> Tryptamine. L-Tryptophan <=> Tryptamine + CO2 (R00685, EC 4.1.1.105, 4.1.1.28). Catalysed by aromatic-L-amino-acid/L-tryptophan decarboxylase: FKV68_00070.
* 2-trans,6-trans-Farnesal <=> Farnesoic acid. 2-trans,6-trans-Farnesal + NAD+ + H2O <=> Farnesoic acid + NADH + H+ (R08146, EC 1.2.1.3). Catalysed by aldehyde dehydrogenase (NAD+): FKV68_08595, FKV68_08655, FKV68_16310, FKV68_31250.
* Nicotinate <=> 6-Hydroxynicotinate. Nicotinate + H2O + 2 Ferricytochrome <=> 6-Hydroxynicotinate + 2 Ferrocytochrome + 2 H+ (R09473, EC 1.17.2.1). Catalysed by nicotinate dehydrogenase subunit A: FKV68_33205; nicotinate dehydrogenase subunit B: FKV68_33200.
* Maleic acid <=> Fumarate (R01087, EC 5.2.1.1). Catalysed by maleate isomerase: eutA (FKV68_31730).
* L-Threonine <=> 2-Oxobutanoate. L-Threonine <=> 2-Oxobutanoate + Ammonia (R00996, EC 4.3.1.19). Catalysed by threonine dehydratase: FKV68_02090, ilvA, eutB.
* (Gal)1 (GlcNAc)2 (S)1 <=> (Gal)1 (GlcNAc)1 (S)1. G13074 + H2O <=> G01391 + N-Acetyl-D-glucosamine (R07809, EC 3.2.1.52). Catalysed by hexosaminidase: FKV68_27965.
* (Gal)1 (GlcNAc)2 (S)2 <=> (Gal)1 (GlcNAc)1 (S)1. G13073 + H2O <=> G01391 + N-Acetyl-D-glucosamine 6-sulfate (R07810, EC 3.2.1.52). Catalysed by hexosaminidase: FKV68_27965.
* S-Adenosyl-L-homocysteine <=> S-Ribosyl-L-homocysteine. S-Adenosyl-L-homocysteine + H2O <=> S-Ribosyl-L-homocysteine + Adenine (R00194, EC 3.2.2.9). Catalysed by adenosylhomocysteine nucleosidase: FKV68_01940.
* 7,8-Dihydroneopterin 3'-triphosphate <=> 6-Pyruvoyltetrahydropterin. 7,8-Dihydroneopterin 3'-triphosphate <=> 6-Pyruvoyltetrahydropterin + Triphosphate (R04286, EC 4.2.3.12). Catalysed by 6-pyruvoyltetrahydropterin/6-carboxytetrahydropterin synthase: queD.
* N-Acetyl-D-mannosamine <=> N-Acetyl-D-mannosamine 6-phosphate. ATP + N-Acetyl-D-mannosamine <=> ADP + N-Acetyl-D-mannosamine 6-phosphate (R02705, EC 2.7.1.60). Catalysed by N-acetylmannosamine-6-phosphate 2-epimerase / N-acetylmannosamine kinase: FKV68_29990.
* L-Tyrosine <=> Tyramine. L-Tyrosine <=> Tyramine + CO2 (R00736, EC 4.1.1.28). Catalysed by aromatic-L-amino-acid/L-tryptophan decarboxylase: FKV68_00070.
* Ammonia <=> L-Glutamine. ATP + L-Glutamate + Ammonia <=> ADP + Orthophosphate + L-Glutamine (R00253, EC 6.3.1.2). Catalysed by glutamine synthetase: FKV68_03890, glnA (FKV68_09525), FKV68_14480, FKV68_16325, FKV68_27640.
* (2R)-3-Sulfolactate <=> 3-Sulfopyruvate. (2R)-3-Sulfolactate + NAD+ <=> 3-Sulfopyruvate + NADH + H+ (R07136, EC 1.1.1.37). Catalysed by malate dehydrogenase: mdh.
* N(gamma)-Acetyldiaminobutyrate <=> Ectoine. N(gamma)-Acetyldiaminobutyrate <=> H2O + Ectoine (R06979, EC 4.2.1.108). Catalysed by L-ectoine synthase: FKV68_23590.
* 3-Oxopropanoate <=> Acetyl-CoA. 3-Oxopropanoate + CoA + NAD+ <=> Acetyl-CoA + CO2 + NADH + H+ (R00705, EC 1.2.1.18, 1.2.1.27). Catalysed by malonate-semialdehyde dehydrogenase (acetylating) / methylmalonate-semialdehyde dehydrogenase: FKV68_03995.
* 3-Oxopropanoate <=> Acetyl-CoA. 3-Oxopropanoate + CoA + NADP+ <=> Acetyl-CoA + CO2 + NADPH + H+ (R00706, EC 1.2.1.18). Catalysed by malonate-semialdehyde dehydrogenase (acetylating) / methylmalonate-semialdehyde dehydrogenase: FKV68_03995.
* O-Phospho-L-homoserine <=> L-Threonine. O-Phospho-L-homoserine + H2O <=> L-Threonine + Orthophosphate (R01466, EC 4.2.3.1). Catalysed by threonine synthase: FKV68_04980.
* 2-Hydroxycyclohexane-1-carbonyl-CoA <=> 2-Oxocyclohexane-1-carbonyl-CoA. 2-Hydroxycyclohexane-1-carbonyl-CoA + NAD+ <=> 2-Oxocyclohexane-1-carbonyl-CoA + NADH + H+ (R05582, EC 1.1.1.-). Catalysed by 2-hydroxycyclohexanecarboxyl-CoA dehydrogenase: FKV68_32950.
* L-Ribulose 5-phosphate <=> D-Xylulose 5-phosphate (R05850, EC 5.1.3.4). Catalysed by L-ribulose-5-phosphate 4-epimerase: FKV68_30130.
* Trimethylamine <=> 2-(Methylthio)ethanesulfonate. Trimethylamine + Coenzyme M <=> 2-(Methylthio)ethanesulfonate + Dimethylamine (R09124, EC 2.1.1.250). Catalysed by trimethylamine---corrinoid protein Co-methyltransferase: FKV68_04450, FKV68_11340, FKV68_14750, FKV68_15580, FKV68_28995.
* D-Galacturonate <=> D-Tagaturonate (R01983, EC 5.3.1.12). Catalysed by glucuronate isomerase: uxaC.
* Acetoacetate <=> (R)-3-Hydroxybutanoate. (R)-3-Hydroxybutanoate + NAD+ <=> Acetoacetate + NADH + H+ (R01361, EC 1.1.1.30). Catalysed by 3-hydroxybutyrate dehydrogenase: FKV68_15500.
* 1-Dephospho-KDO2-lipid A <=> 1-PEtN-KDO2-lipid A. Phosphatidylethanolamine + 1-Dephospho-KDO2-lipid A <=> Diacylglycerol + 1-PEtN-KDO2-lipid A (R12202, EC 2.7.8.43). Catalysed by lipid A ethanolaminephosphotransferase: FKV68_28390.
* (Z)-3-Ureidoacrylate peracid <=> (Z)-3-Peroxyaminoacrylate. (Z)-3-Ureidoacrylate peracid + H2O <=> (Z)-3-Peroxyaminoacrylate + Carbamate (R09947, EC 3.5.1.110). Catalysed by ureidoacrylate peracid hydrolase: FKV68_13425.
* 3-Aminopropanal <=> beta-Alanine. 3-Aminopropanal + NAD+ + H2O <=> beta-Alanine + NADH + H+ (R00904, EC 1.2.1.3). Catalysed by aldehyde dehydrogenase (NAD+): FKV68_08595, FKV68_08655, FKV68_16310, FKV68_31250.
* 8-Amino-7-(carboxyamino)nonanoate <=> Dethiobiotin. 8-Amino-7-(carboxyamino)nonanoate + ATP <=> Dethiobiotin + ADP + Orthophosphate (R12934, EC 6.3.3.3). Catalysed by dethiobiotin synthetase: bioD.
* L-Histidine <=> Hercynine. L-Histidine + 3 S-Adenosyl-L-methionine + H+ <=> Hercynine + 3 S-Adenosyl-L-homocysteine (R01169, EC 2.1.1.44). Catalysed by L-histidine Nalpha-methyltransferase: egtD (FKV68_22280).
* UDP-N-acetyl-alpha-D-glucosamine <=> UDP-N-acetyl-2-amino-2-deoxy-D-glucuronate. UDP-N-acetyl-alpha-D-glucosamine + 2 NAD+ + H2O <=> UDP-N-acetyl-2-amino-2-deoxy-D-glucuronate + 2 NADH + 2 H+ (R00421, EC 1.1.1.136). Catalysed by UDP-N-acetyl-D-glucosamine dehydrogenase: FKV68_32335.
* UDP-N-acetyl-2-amino-2-deoxy-D-glucuronate <=> UDP-2-acetamido-2-deoxy-alpha-D-ribo-hex-3-uluronate. UDP-N-acetyl-2-amino-2-deoxy-D-glucuronate + NAD+ <=> UDP-2-acetamido-2-deoxy-alpha-D-ribo-hex-3-uluronate + NADH + H+ (R10140, EC 1.1.1.335). Catalysed by UDP-N-acetyl-2-amino-2-deoxyglucuronate dehydrogenase: FKV68_31770.
* GDP-4-dehydro-6-deoxy-D-mannose <=> GDP-4-amino-4,6-dideoxy-alpha-D-mannose. GDP-4-amino-4,6-dideoxy-alpha-D-mannose + 2-Oxoglutarate <=> GDP-4-dehydro-6-deoxy-D-mannose + L-Glutamate (R10460, EC 2.6.1.102). Catalysed by perosamine synthetase: FKV68_30680, FKV68_31515.
* 1D-myo-Inositol 3-phosphate <=> myo-Inositol. 1D-myo-Inositol 3-phosphate + H2O <=> myo-Inositol + Orthophosphate (R01187, EC 3.1.3.25). Catalysed by myo-inositol-1(or 4)-monophosphatase: FKV68_04390, FKV68_17670, FKV68_33495.
* N4-Acetylaminobutanal <=> 4-Acetamidobutanoate. N4-Acetylaminobutanal + NAD+ + H2O <=> 4-Acetamidobutanoate + NADH + H+ (R05050, EC 1.2.1.3). Catalysed by aldehyde dehydrogenase (NAD+): FKV68_08595, FKV68_08655, FKV68_16310, FKV68_31250.
* 5-Hydroxy-L-tryptophan <=> Serotonin. 5-Hydroxy-L-tryptophan <=> Serotonin + CO2 (R02701, EC 4.1.1.28). Catalysed by aromatic-L-amino-acid/L-tryptophan decarboxylase: FKV68_00070.
* 3,4-Dihydroxy-L-phenylalanine <=> Dopamine. 3,4-Dihydroxy-L-phenylalanine <=> Dopamine + CO2 (R02080, EC 4.1.1.28). Catalysed by aromatic-L-amino-acid/L-tryptophan decarboxylase: FKV68_00070.
* 6-Phospho-D-gluconate <=> 2-Dehydro-3-deoxy-6-phospho-D-gluconate. 6-Phospho-D-gluconate <=> 2-Dehydro-3-deoxy-6-phospho-D-gluconate + H2O (R02036, EC 4.2.1.12). Catalysed by phosphogluconate dehydratase: edd (FKV68_03870).
* 2-Oxo-2,3-dihydrofuran-5-acetate <=> 3-Oxoadipate. 2-Oxo-2,3-dihydrofuran-5-acetate + H2O <=> 3-Oxoadipate (R02991, EC 3.1.1.24). Catalysed by 3-oxoadipate enol-lactonase: pcaD (FKV68_26405).
* 1-Acyl-sn-glycerol 3-phosphate <=> Phosphatidate. Phosphatidate + CoA <=> 1-Acyl-sn-glycerol 3-phosphate + Acyl-CoA (R02241, EC 2.3.1.51). Catalysed by 1-acyl-sn-glycerol-3-phosphate acyltransferase: FKV68_17095.
* 3-(Methylthio)propanoyl-CoA <=> 3-(Methylthio)acryloyl-CoA. 3-(Methylthio)propanoyl-CoA + Acceptor <=> 3-(Methylthio)acryloyl-CoA + Reduced acceptor (R11130, EC 1.3.99.41). Catalysed by 3-(methylsulfanyl)propanoyl-CoA dehydrogenase: FKV68_03110, FKV68_04735.
* Prephenate <=> 3-(4-Hydroxyphenyl)pyruvate. Prephenate + NAD+ <=> 3-(4-Hydroxyphenyl)pyruvate + CO2 + NADH + H+ (R01728, EC 1.3.1.12). Catalysed by cyclohexadieny/prephenate dehydrogenase: FKV68_17110.
* Toluene <=> Benzyl alcohol. Benzyl alcohol + 2 Oxidized ferredoxin + H2O <=> Toluene + Oxygen + 2 Reduced ferredoxin + 2 H+ (R02550, EC 1.14.15.26, 1.14.13.-). Catalysed by toluene monooxygenase electron transfer component: FKV68_30105.
* Benzyl alcohol <=> Benzaldehyde. Benzyl alcohol + NAD+ <=> Benzaldehyde + NADH + H+ (R01763, EC 1.1.1.90). Catalysed by aryl-alcohol dehydrogenase: FKV68_09140.
* Phthalate <=> cis-4,5-Dihydroxycyclohexa-1(6),2-diene-1,2-dicarboxylate. Phthalate + Oxygen + NADH + H+ <=> cis-4,5-Dihydroxycyclohexa-1(6),2-diene-1,2-dicarboxylate + NAD+ (R03630, EC 1.14.12.7). Catalysed by phthalate 4,5-dioxygenase: FKV68_30120.
* 4,5-Dihydroxyphthalate <=> 3,4-Dihydroxybenzoate. 4,5-Dihydroxyphthalate <=> 3,4-Dihydroxybenzoate + CO2 (R01635, EC 4.1.1.55). Catalysed by 4,5-dihydroxyphthalate decarboxylase: FKV68_30050, FKV68_30095, FKV68_30155.
* L-Arogenate <=> L-Phenylalanine. L-Arogenate <=> L-Phenylalanine + H2O + CO2 (R00691, EC 4.2.1.51). Catalysed by prephenate dehydratase: FKV68_01370.
* UDP-glucose <=> UDP-6-sulfoquinovose. UDP-glucose + Sulfite <=> UDP-6-sulfoquinovose + H2O (R05775, EC 3.13.1.1). Catalysed by UDP-sulfoquinovose synthase: FKV68_17485.
* N-Acetyl-D-glucosamine <=> N-Acetyl-D-glucosamine 6-phosphate. ATP + N-Acetyl-D-glucosamine <=> ADP + N-Acetyl-D-glucosamine 6-phosphate (R01201, EC 2.7.1.59). Catalysed by N-acetylglucosamine kinase: FKV68_01265.
* N-Acylsphingosine <=> Glucosylceramide. UDP-glucose + N-Acylsphingosine <=> UDP + Glucosylceramide (R01497, EC 2.4.1.80). Catalysed by ceramide glucosyltransferase: FKV68_03445.
* Methanol <=> Formaldehyde. Methanol + 2 Ferricytochrome cL <=> Formaldehyde + 2 Ferrocytochrome cL + 2 H+ (R01146, EC 1.1.2.10). Catalysed by lanthanide-dependent methanol dehydrogenase: FKV68_00760, FKV68_33145.
* D-Arginine <=> 5-Guanidino-2-oxopentanoate. D-Arginine + Acceptor + H2O <=> 5-Guanidino-2-oxopentanoate + Ammonia + Reduced acceptor (R11018, EC 1.4.99.6). Catalysed by D-arginine dehydrogenase: FKV68_28205.
* UDP-glucuronate <=> UDP-D-galacturonate (R01385, EC 5.1.3.6). Catalysed by UDP-glucuronate 4-epimerase: FKV68_05870.
* Hexadecanoic acid <=> Palmitoyl-CoA. ATP + Hexadecanoic acid + CoA <=> AMP + Palmitoyl-CoA + Diphosphate (R01280, EC 6.2.1.3). Catalysed by long-chain-fatty-acid---CoA ligase: FKV68_00800, FKV68_02855, FKV68_08785.
* Ubiquinone + NADH + H+ => Ubiquinol + NAD+. Ubiquinone + NADH + H+ + 4 H+ <=> Ubiquinol + NAD+ + 4 H+ (R11945, EC 7.1.1.2). Catalysed by NADH-quinone oxidoreductase subunit A: FKV68_06800, FKV68_25630; NADH-quinone oxidoreductase subunit B: FKV68_06805, FKV68_25635; NADH-quinone oxidoreductase subunit C: FKV68_06810, FKV68_25640; NADH-quinone oxidoreductase subunit D: FKV68_06815, nuoD (FKV68_25645); NADH-quinone oxidoreductase subunit E: FKV68_06825, FKV68_06835, nuoE (FKV68_25650); NADH-quinone oxidoreductase subunit F: nuoF (FKV68_06830), nuoF (FKV68_25655); NADH-quinone oxidoreductase subunit G: FKV68_06840, nuoG (FKV68_25660); NADH-quinone oxidoreductase subunit H: nuoH (FKV68_06845), nuoH (FKV68_25680); NADH-quinone oxidoreductase subunit I: nuoI (FKV68_06850), FKV68_25675; NADH-quinone oxidoreductase subunit J: FKV68_06855, FKV68_25595; NADH-quinone oxidoreductase subunit K: nuoK (FKV68_06860), nuoK (FKV68_25600); NADH-quinone oxidoreductase subunit L: nuoL (FKV68_06865); NADH-quinone oxidoreductase subunit M: FKV68_06870, FKV68_25620; NADH-quinone oxidoreductase subunit N: nuoN (FKV68_06875), FKV68_25625.
* D-Ribose 5-phosphate <=> 5-Phospho-alpha-D-ribose 1-diphosphate. ATP + D-Ribose 5-phosphate <=> AMP + 5-Phospho-alpha-D-ribose 1-diphosphate (R01049, EC 2.7.6.1). Catalysed by ribose-phosphate pyrophosphokinase: FKV68_15150.
* Thiosulfate <=> Sulfate. Thiosulfate + 5 H2O + 8 Ferricytochrome c <=> 2 Sulfate + 8 Ferrocytochrome c + 10 H+ (R10151). Catalysed by sulfur-oxidizing protein SoxY: FKV68_21285.
* 2-Oxoadipate <=> Glutaryl-CoA. 2-Oxoadipate + CoA + NAD+ <=> Glutaryl-CoA + CO2 + NADH + H+ (R01933, EC 1.2.1.-). Catalysed by dihydrolipoyl dehydrogenase: lpdA, FKV68_19225; 2-oxoglutarate dehydrogenase E2 component (dihydrolipoamide succinyltransferase): odhB.
* 3-Dehydroshikimate <=> 3,4-Dihydroxybenzoate. 3-Dehydroshikimate <=> 3,4-Dihydroxybenzoate + H2O (R01627, EC 4.2.1.118). Catalysed by 3-dehydroshikimate dehydratase: FKV68_32815.
* Malonyl-[acyl-carrier protein] + Hexadecanoyl-[acp] <=> 3-Oxostearoyl-[acp]. Hexadecanoyl-[acp] + Malonyl-[acyl-carrier protein] <=> 3-Oxostearoyl-[acp] + Acyl-carrier protein + CO2 (R07762, EC 2.3.1.179, 2.3.1.41). Catalysed by 3-oxoacyl-[acyl-carrier-protein] synthase I: fabB; 3-oxoacyl-[acyl-carrier-protein] synthase II: fabF, FKV68_11160, FKV68_11165.
* 3-Oxostearoyl-[acp] <=> (3R)-3-Hydroxyoctadecanoyl-[acyl-carrier protein]. 3-Oxostearoyl-[acp] + NADPH + H+ <=> (3R)-3-Hydroxyoctadecanoyl-[acyl-carrier protein] + NADP+ (R07763, EC 1.1.1.100). Catalysed by 3-oxoacyl-[acyl-carrier protein] reductase: FKV68_02210, fabG, FKV68_14205, FKV68_16560, FKV68_18085, FKV68_19045, FKV68_20305, FKV68_26035, FKV68_26240, FKV68_32955.
* (3R)-3-Hydroxyoctadecanoyl-[acyl-carrier protein] <=> (2E)-Octadecenoyl-[acp]. (3R)-3-Hydroxyoctadecanoyl-[acyl-carrier protein] <=> (2E)-Octadecenoyl-[acp] + H2O (R07764, EC 2.3.1.-, 4.2.1.-). Catalysed by 3-hydroxyacyl-[acyl-carrier-protein] dehydratase: fabZ, FKV68_11170.
* (2E)-Octadecenoyl-[acp] <=> Octadecanoyl-[acyl-carrier protein]. (2E)-Octadecenoyl-[acp] + NADH + H+ <=> Octadecanoyl-[acyl-carrier protein] + NAD+ (R07765, EC 1.3.1.9). Catalysed by enoyl-[acyl-carrier protein] reductase I: fabI.
